C5-Branched dibasic acid metabolism in Polynucleobacter necessarius subsp. necessarius (strain STIR1)
Subsystem of Path2Models BMID000000140517, a genome-scale metabolic model of Polynucleobacter necessarius subsp. necessarius (strain STIR1). It holds 5 reactions and 8 genes.
The model assigns no subsystems; reactions are grouped by the KEGG pathway of their KEGG reaction, so a group may be only a fragment of its pathway. Arrows are two-way because the pipeline did not curate directions.

- H2O + citraconate(2-) <=> D-erythro-3-methylmalate(2-) in the intracellular. R03898 (EC 4.2.1.35), encoded by Pnec_1055 or Pnec_1057.
- NADH(2-) + CO(2) + 2-oxobutanoate <=> D-erythro-3-methylmalate(2-) + NAD(+) in the intracellular. (2R,3S)-3-methylmalate:NAD+ oxidoreductase (EC 1.1.1.85, 1.1.1.n5), encoded by Pnec_1054.
- H2O + citraconate(2-) <=> D-citramalate(2-) in the intracellular. (R)-2-Methylmalate hydro-lyase (EC 4.2.1.35), encoded by Pnec_1055 or Pnec_1057.
- H(+) + 2 pyruvate <=> CO(2) + 2-acetyllactate in the intracellular. pyruvate:pyruvate acetaldehydetransferase (decarboxylating) (EC 2.2.1.6, 4.1.3.18), encoded by Pnec_0337 or Pnec_0810 or Pnec_0811.
- CoA + itaconate(2-) + ATP <=> itaconyl-CoA(5-) + ADP + phosphate in the intracellular. Itaconate:CoA ligase (ADP-forming) (EC 6.2.1.5), encoded by Pnec_1546 or Pnec_1547.